Nitrogen metabolism in Legionella pneumophila subsp. fraseri
Subsystem of 91892.16 (emmamglass/PATHGENN), a genome-scale metabolic model of Legionella pneumophila subsp. fraseri. It holds 6 reactions and 11 genes.
The model file names no subsystems; reactions are grouped by the subsystem or pathway that their identifiers have in BiGG, VMH, KEGG or MetaCyc, so a group may be only a fragment of its pathway.
The model names genes by KEGG entries, such as cbol:CGC65_01890. These are probably homologs, not this organism's own genes.

reaction | equation | compartment | EC | gene rule | PMID
reduced ferredoxin:dinitrogen oxidoreductase (ATP-hydrolysing) | N2 + 8 Reducedferredoxin + 16 H2O + 16 ATP <-> 8 Oxidizedferredoxin + H2 + 16 ADP + 16 Phosphate + 2 NH3 + 6 H+ | cytosol | 1.18.6.1 | cbol:CGC65_01890 or rva:Rvan_3556 or dsx:GD604_12490 | -
ATP:carbamate phosphotransferase | Carbamate + ATP <-> ADP + Carbamoylphosphate | cytosol | 2.7.2.2 | lpo:LPO_2901 or lpc:LPC_1507 or haxi:HAALTHF_04080n | -
ethylnitronate:oxygen 2-oxidoreductase (nitrite-forming) | Ethylnitronate + FMNH2 + O2 + H+ <-> Nitrite + H2O + FMN + Acetaldehyde | cytosol | 1.13.12.16 | lph:LPV_1285 or bao:BAMF_2926 | -
ammonia:ferricytochrome-c oxidoreductase | 2 H2O + NH3 + 6 Cytochrome c3+ <-> 7 H+ + Nitrite + 6 Cytochrome c2+ | cytosol | 1.7.2.2 | prag:EKN56_20175 | -
ammonium-hydroxide:NADP+ oxidoreductase | 3 NADH + 4 H+ + Nitrite -> NH4OH + H2O + 3 NAD | cytosol | 1.7.1.4 | aprs:BI364_15200 | -
Nitrile aminohydrolase | R-CN + 2 H2O <-> NH3 + Carboxylic acid | cytosol | 3.5.5.1, 3.5.5.2, 3.5.5.5 | dar:Daro_3329 | -

Genes: cbol:CGC65_01890, rva:Rvan_3556, dsx:GD604_12490, lpo:LPO_2901, lpc:LPC_1507, haxi:HAALTHF_04080n, lph:LPV_1285, bao:BAMF_2926, dar:Daro_3329, prag:EKN56_20175, aprs:BI364_15200